C3R15 (sirno/niche_expansion_data): Sterol Biosynthesis
Organism: an organism or community that the file does not name
3 reactions and 1 gene.
The model file names no subsystems; reactions are grouped by the subsystem or pathway that their identifiers have in BiGG, VMH, KEGG or MetaCyc, so a group may be only a fragment of its pathway.

- UTP + R Mevalonate => H+ + UDP + R 5 Phosphomevalonate in the cytosol. Mevalonate kinase  utp (EC 2.7.1.36), no gene assigned.
- ATP + R 5 Phosphomevalonate => ADP + R 5 Diphosphomevalonate in the cytosol. Phosphomevalonate kinase (EC 2.7.4.2), no gene assigned.
- ATP + R 5 Diphosphomevalonate => ADP + CO2 + Isopentenyl diphosphate + Phosphate in the cytosol. Diphosphomevalonate decarboxylase (EC 4.1.1.33), encoded by SEED_fig_6666666_289271_peg_147.